EMBL GEMs Scardovia wiggsiae F0424: Murein Biosynthesis
Organism: Scardovia wiggsiae F0424
3 reactions and 4 genes.
The model file names no subsystems; reactions are grouped by the subsystem or pathway that their identifiers have in BiGG, VMH, KEGG or MetaCyc, so a group may be only a fragment of its pathway.

reaction | equation | compartment | EC | gene rule | PMID
Murein polymerizing transglycosylase | 2 Undecaprenyl-diphospho-N-acetylmuramoyl-(N-acetylglucosamine)-L-ala-D-glu-meso-2,6-diaminopimeloyl-D-ala-D-ala [cytosol] => 2 H+ [cytosol] + 2 Undecaprenyl diphosphate [cytosol] + Two linked disacharide pentapeptide murein units (uncrosslinked, middle of chain) [periplasm] | several | - | WP_007147100.1 or WP_007148087.1 or WP_007148245.1 | -
Murein D,D-carboxypeptidase (murein5p5p) (periplasm) | H2O + Two linked disacharide pentapeptide murein units (uncrosslinked, middle of chain) => D-Alanine + Two linked disacharide pentapeptide and tetrapeptide murein units (uncrosslinked, middle of chain) | periplasm | 3.4.16.4 | WP_007147344.1 | -
Murein D,D-carboxypeptidase (murein5p4p) (periplasm) | H2O + Two linked disacharide pentapeptide and tetrapeptide murein units (uncrosslinked, middle of chain) => D-Alanine + Two linked disacharide tetrapeptide murein units (uncrosslinked, middle of chain) | periplasm | 3.4.16.4 | WP_007147344.1 | -

Genes: WP_007147344.1, WP_007147100.1, WP_007148087.1, WP_007148245.1